Cardiolipin Biosynthesis CL(8:0/14:0/19:0/i-24:0) (SMP0674376)

Organism: Rattus norvegicus
Category: Metabolite Pathway / Metabolic
Propagated by homology from SMP0230273

Description:
Cardiolipin (CL) is an important component of the inner mitochondrial membrane where it constitutes about 20% of the total lipid composition. It is essential for the optimal function of numerous enzymes that are involved in mitochondrial energy metabolism (Wikipedia). Cardiolipin biosynthesis occurs mainly in the mitochondria, but there also exists an alternative synthesis route for CDP-diacylglycerol that takes place in the endoplasmic reticulum. This second route may supplement this pathway. All membrane-localized enzymes are coloured dark green in the image. First, dihydroxyacetone phosphate (or glycerone phosphate) from glycolysis is used by the cytosolic enzyme glycerol-3-phosphate dehydrogenase [NAD(+)] to synthesize sn-glycerol 3-phosphate. Second, the mitochondrial outer membrane enzyme glycerol-3-phosphate acyltransferase esterifies an acyl-group to the sn-1 position of sn-glycerol 3-phosphate to form 1-acyl-sn-glycerol 3-phosphate (lysophosphatidic acid or LPA). Third, the enzyme 1-acyl-sn-glycerol-3-phosphate acyltransferase converts LPA into phosphatidic acid (PA or 1,2-diacyl-sn-glycerol 3-phosphate) by esterifying an acyl-group to the sn-2 position of the glycerol backbone. PA is then transferred to the inner mitochondrial membrane to continue cardiolipin synthesis. Fourth, magnesium-dependent phosphatidate cytidylyltransferase catalyzes the conversion of PA into CDP-diacylglycerol. Fifth, CDP-diacylglycerol--glycerol-3-phosphate 3-phosphatidyltransferase synthesizes phosphatidylglycerophosphate (PGP). Sixth, phosphatidylglycerophosphatase and protein-tyrosine phosphatase dephosphorylates PGP to form phosphatidylglycerol (PG). Last, cardiolipin synthase catalyzes the synthesis of cardiolipin by transferring a phosphatidyl group from a second CDP-diacylglycerol to PG. It requires a divalent metal cation cofactor.

References:
PMID 15057822, PMID 22673903, PMID 15489334, PMID 15632090